One subsystem of all_models_refined (auz107/DS_Lab), a genome-scale metabolic model of Methanosarcina acetivorans: 23 reactions.
The model file names no subsystems; reactions are grouped by the subsystem or pathway that their identifiers have in BiGG, VMH, KEGG or MetaCyc, so a group may be only a fragment of its pathway.

- H+ [extracellular space] + Acetate [extracellular space] ⇌ H+ [cytosol] + Acetate [cytosol]. acetate reversible transport via proton symport, no gene assigned.
- Sodium [extracellular space] + ala-L [extracellular space] ⇌ ala-L [cytosol] + Sodium [cytosol]. Alanine-Sodium symporter, no gene assigned.
- H+ [extracellular space] + Biotin [extracellular space] → H+ [cytosol] + Biotin [cytosol]. Biotin uptake, no gene assigned.
- ATP C10H12N5O13P3 [cytosol] + H2O [cytosol] + Cob(I)alamin [extracellular space] → H+ [cytosol] + Phosphate [cytosol] + ADP C10H12N5O10P2 [cytosol] + Cob(I)alamin [cytosol]. Cob1alamin transport via ABC system (EC 3.6.3.33), no gene assigned.
- CO2 [extracellular space] ⇌ CO2 [cytosol]. CO2 transporter via diffusion, no gene assigned.
- ATP C10H12N5O13P3 [cytosol] + H2O [cytosol] + Co2+ [extracellular space] → H+ [cytosol] + Phosphate [cytosol] + ADP C10H12N5O10P2 [cytosol] + Co2+ [cytosol]. Cobalt transport via ABC system, no gene assigned.
- Carbon monoxide [cytosol] ⇌ Carbon monoxide [extracellular space]. CO transporter via diffusion, no gene assigned.
- H+ [extracellular space] + cys-L [extracellular space] ⇌ H+ [cytosol] + cys-L [cytosol]. L-cysteine reversible transport via proton symport, no gene assigned.
- Glycolaldehyde [extracellular space] ⇌ Glycolaldehyde [cytosol]. Glycoaldehydye reversible transport, no gene assigned.
- Sodium [extracellular space] + Glycine [extracellular space] ⇌ Glycine [cytosol] + Sodium [cytosol]. glycine reversible transport via sodium symport, no gene assigned.
- H2O [extracellular space] ⇌ H2O [cytosol]. H2O transport via diffusion, no gene assigned.
- Hydrogen sulfide [extracellular space] ⇌ Hydrogen sulfide [cytosol]. h2s transport diffusion, no gene assigned.
- ATP C10H12N5O13P3 [cytosol] + H2O [cytosol] + Potassium [extracellular space] → Phosphate [cytosol] + ADP C10H12N5O10P2 [cytosol] + H+ [extracellular space] + Potassium [cytosol]. HK gastricnon-gastric P-ATPase and ABC ATPase (EC 3.6.3.10, 3.6.3.12), no gene assigned.
- H+ [extracellular space] + Potassium [extracellular space] ⇌ H+ [cytosol] + Potassium [cytosol]. potassium reversible transport  via proton symport, no gene assigned.
- H+ [extracellular space] + Potassium [extracellular space] → H+ [cytosol] + Potassium [cytosol]. potassium transport in via proton symport, no gene assigned.
- Methanol [extracellular space] ⇌ Methanol [cytosol]. Methanol diffusion, no gene assigned.
- Nicotinate [extracellular space] → Nicotinate [cytosol]. Nicotinic acid uptake, no gene assigned.
- ATP C10H12N5O13P3 [cytosol] + H2O [cytosol] + Sodium [cytosol] + Potassium [extracellular space] → H+ [cytosol] + Phosphate [cytosol] + ADP C10H12N5O10P2 [cytosol] + Sodium [extracellular space] + Potassium [cytosol]. NaK-exchanging ATPase (EC 3.6.3.9), no gene assigned.
- H+ [extracellular space] + Sodium [cytosol] ⇌ H+ [cytosol] + Sodium [extracellular space]. sodium proton antiporter H NA is 1 1, no gene assigned.
- Ammonium [extracellular space] ⇌ Ammonium [cytosol]. ammonia reversible transport, no gene assigned.
- H+ [extracellular space] + (R)-Pantothenate [extracellular space] ⇌ H+ [cytosol] + (R)-Pantothenate [cytosol]. Pantothenate reversible transport via proton symport, no gene assigned.
- H+ [extracellular space] + pro-L [extracellular space] → H+ [cytosol] + pro-L [cytosol]. L-proline transport in via proton symport, no gene assigned.
- H+ [extracellular space] + Pyruvate [extracellular space] ⇌ H+ [cytosol] + Pyruvate [cytosol]. pyruvate reversible transport via proton symport, no gene assigned.

Subsystem: Transport, extracellular